1163742.3 (emmamglass/PATHGENN): Phenylalanine, tyrosine and tryptophan biosynthesis
Organism: Helicobacter pylori PeCan18
19 reactions and 21 genes.
The model file names no subsystems; reactions are grouped by the subsystem or pathway that their identifiers have in BiGG, VMH, KEGG or MetaCyc, so a group may be only a fragment of its pathway.
The model names genes by KEGG entries, such as ipo:Ilyop_1568. These are probably homologs, not this organism's own genes.

1. L-Arogenate hydro-lyase (decarboxylating), EC 4.2.1.51, 4.2.1.91
   Pretyrosine + H+ -> L-Phenylalanine + H2O + CO2  (cytosol)
   Genes: ipo:Ilyop_1568 or lri:NCTC12151_00836

2. Dahpsyn-Rxn.N, EC 2.5.1.54, 4.1.2.15
   H2O + Phosphoenolpyruvate + D-Erythrose4-phosphate -> Phosphate + DAHP  (cytosol)
   Genes: hca:HPPC18_00675

3. 3-Dehydroquinate-Synthase-Rxn.D, EC 4.2.3.4
   DAHP -> 5-Dehydroquinate + Phosphate  (cytosol)
   Genes: hca:HPPC18_01415

4. 3-DEHYDROQUINATE-DEHYDRATASE-RXN, EC 4.2.1.10
   5-Dehydroquinate <-> 3-Dehydroshikimate + H2O  (cytosol)
   Genes: hpy:HP1038

5. Shikimate 5-Dehydrogenase, EC 1.1.1.25, 1.1.1.282
   NADP + Shikimate <-> NADPH + H+ + 3-Dehydroshikimate  (cytosol)
   Genes: hca:HPPC18_06235

6. ATP:shikimate 3-phosphotransferase, EC 2.7.1.71
   Shikimate + ATP <-> ADP + H+ + 3-phosphoshikimate  (cytosol)
   Genes: hca:HPPC18_00795

7. 3-Phosphoshikimate 1-Carboxyvinyltransferase, EC 2.5.1.19
   3-phosphoshikimate + Phosphoenolpyruvate -> 5-O--1-Carboxyvinyl-3-phosphoshikimate + Phosphate  (cytosol)
   Genes: rar:RIA_1481 or hca:HPPC18_05200

8. Chorismate Synthase, EC 4.2.3.5
   5-O--1-Carboxyvinyl-3-phosphoshikimate -> Phosphate + Chorismate  (cytosol)
   Genes: hca:HPPC18_03210

9. ANS, EC 4.1.3.27
   Chorismate + L-Glutamine -> Pyruvate + L-Glutamate + H+ + Anthranilate  (cytosol)
   Genes: hca:HPPC18_06410 or hca:HPPC18_06415

10. ANPRT, EC 2.4.2.18
   Anthranilate + PRPP -> N-5-phosphoribosyl-anthranilate + PPi + H+  (cytosol)
   Genes: hca:HPPC18_06405 or daa:AKL17_1428

11. Pra Isomerase, EC 5.3.1.24
   N-5-phosphoribosyl-anthranilate <-> 1-(2-carboxyphenylamino)-1-deoxyribulose 5-phosphate  (cytosol)
   Genes: hca:HPPC18_06400

12. 1-(2-Carboxyphenylamino)-1-deoxy-D-ribulose-5-phosphate, EC 4.1.1.48
   1-(2-carboxyphenylamino)-1-deoxyribulose 5-phosphate + H+ -> H2O + CO2 + Indoleglycerol phosphate  (cytosol)
   Genes: hca:HPPC18_06400 or hca:HPPC18_01380

13. (1S,2R)-1-C-(Indol-3-Yl)Glycerol 3-Phosphate D-Glyceraldehyde-3-Phosphate-Lyase, EC 4.1.2.8, 4.2.1.20
   Indoleglycerol phosphate <-> indol + Glyceraldehyde3-phosphate  (cytosol)
   Genes: hca:HPPC18_06395 or hca:HPPC18_06390

14. L-Serine hydro-lyase (adding indoleglycerol-phosphate), EC 4.2.1.122, 4.2.1.20
   L-Serine + indol -> L-Tryptophan + H2O  (cytosol)
   Genes: hca:HPPC18_06395 or hca:HPPC18_06390

15. Chorismate Pyruvate-Lyase (Amino-Accepting; Anthranilate-Forming), EC 4.1.3.27
   NH3 + Chorismate -> H2O + Pyruvate + H+ + Anthranilate  (cytosol)
   Genes: hca:HPPC18_06410 or hca:HPPC18_06415

16. Chorismate Mutase, EC 5.4.99.5
   Chorismate -> Prephenate  (cytosol)
   Genes: hca:HPPC18_01455

17. Prephenate Dehydratase, EC 4.2.1.51, 4.2.1.91
   H+ + Prephenate -> Phenylpyruvate + H2O + CO2  (cytosol)
   Genes: ipo:Ilyop_1568 or lri:NCTC12151_00836

18. Prephenate Dehydrogenase, EC 1.3.1.12
   NAD + Prephenate -> NADH + CO2 + p-hydroxyphenylpyruvate  (cytosol)
   Genes: hca:HPPC18_07620

19. L-arogenate:2-oxoglutarate aminotransferase, EC 2.6.1.57, 2.6.1.78
   Oxaloacetate + Pretyrosine <-> L-Aspartate + Prephenate  (cytosol)
   Genes: mdv:C5Q96_00430

Genes: hca:HPPC18_06405, daa:AKL17_1428, hca:HPPC18_06410, hca:HPPC18_06415, hca:HPPC18_01455, hca:HPPC18_06395, hca:HPPC18_06390, ipo:Ilyop_1568, lri:NCTC12151_00836, hca:HPPC18_01415, rar:RIA_1481, hca:HPPC18_05200, hca:HPPC18_06400, hca:HPPC18_01380, hca:HPPC18_07620, hca:HPPC18_00675, hpy:HP1038, hca:HPPC18_00795, hca:HPPC18_03210, hca:HPPC18_06235, mdv:C5Q96_00430